One subsystem of Path2Models BMID000000142156, a genome-scale metabolic model of Salmonella paratyphi B (strain ATCC BAA-1250 / SPB7): 15 reactions and 36 genes.
The model assigns no subsystems; reactions are grouped by the KEGG pathway of their KEGG reaction, so a group may be only a fragment of its pathway. Arrows are two-way because the pipeline did not curate directions.

- D-xylulose 5-phosphate(2-) ⇌ L-ribulose 5-phosphate(2-) in the intracellular. L-ribulose-5-phosphate 4-epimerase (EC 5.1.3.4), encoded by SPAB_00128 or SPAB_04568 or SPAB_05522 or MetaCyc_GH9O_127_MONOMER or MetaCyc_GH9O_4557_MONOMER or MetaCyc_GH9O_5511_MONOMER.
- L-xylulose 5-phosphate(2-) ⇌ L-ribulose 5-phosphate(2-) in the intracellular. L-ribulose-5-phosphate 3-epimerase (EC 5.-.-.-, 5.1.3.1, 5.1.3.22), encoded by SPAB_04567 or SPAB_05521 or MetaCyc_GH9O_4556_MONOMER or MetaCyc_GH9O_5510_MONOMER.
- H(+) + NADPH + 2,3-diketogulonate ⇌ NADP(+) + 3-dehydro-L-gulonate in the intracellular. 3-Dehydro-L-gulonate:NADP+ 2-oxidoreductase (EC 1.1.1.130), encoded by SPAB_04559.
- H(+) + 3-dehydro-L-gulonate 6-phosphate + ADP ⇌ ATP + 3-dehydro-L-gulonate in the intracellular. ATP:3-dehydro-L-gulonate 6-phosphotransferase (EC 2.7.1.53), encoded by SPAB_04565 or MetaCyc_GH9O_4554_MONOMER.
- H(+) + NADH(2-) + 2,3-diketogulonate ⇌ 3-dehydro-L-gulonate + NAD(+) in the intracellular. 3-Dehydro-L-gulonate:NAD+ 2-oxidoreductase (EC 1.1.1.130), encoded by SPAB_04559 or MetaCyc_GH9O_4548_MONOMER.
- H2O + UDP-D-glucose(2-) + 2 NAD(+) ⇌ 3 H(+) + 2 NADH(2-) + UDP-alpha-D-glucuronate(3-) in the intracellular. UDP-glucose:NAD+ 6-oxidoreductase (EC 1.1.1.22), encoded by SPAB_00953.
- ascorbate + Protein N(pi)-phospho-L-histidine ⇌ Protein histidine + L-ascorbate-6-phosphate in the intracellular. R07671 (EC 2.7.1.69), encoded by SPAB_00220 or SPAB_00629 or SPAB_00631 or SPAB_00632 or SPAB_02604 or SPAB_02605 or SPAB_05517 or SPAB_05518 or SPAB_05519.
- H2O + L-ascorbate-6-phosphate ⇌ H(+) + 3-dehydro-L-gulonate 6-phosphate in the intracellular. R07677 (EC 3.1.1.-), encoded by SPAB_05516 or MetaCyc_GH9O_5505_MONOMER.
- H(+) + 3-dehydro-L-gulonate 6-phosphate ⇌ L-xylulose 5-phosphate(2-) + CO(2) in the intracellular. 3-dehydro-L-gulonate-6-phosphate carboxy-lyase (EC 4.1.1.85), encoded by SPAB_04566 or SPAB_05520 or MetaCyc_GH9O_4555_MONOMER or MetaCyc_GH9O_5509_MONOMER.
- pyruvate + 2-hydroxy-3-oxopropanoate ⇌ 2-dehydro-3-deoxy-D-glucarate(2-) in the intracellular. R03277 (EC 4.1.2.20), encoded by SPAB_04055.
- H2O + 2-dehydro-3-deoxy-D-glucarate(2-) ⇌ D-glucarate in the intracellular. D-glucarate hydro-lyase (EC 4.2.1.40), encoded by SPAB_03681.
- H2O + 5-dehydro-4-deoxy-D-glucarate(2-) ⇌ D-glucarate in the intracellular. D-Glucarate hydro-lyase (EC 4.2.1.40), encoded by SPAB_03681 or MetaCyc_GH9O_3672_MONOMER.
- pyruvate + 2-hydroxy-3-oxopropanoate ⇌ 5-dehydro-4-deoxy-D-glucarate(2-) in the intracellular. 5-Dehydro-4-deoxy-D-glucarate tartronate-semialdehyde-lyase (EC 4.1.2.20), encoded by SPAB_04055 or MetaCyc_GH9O_4045_MONOMER.
- H2O + 5-dehydro-4-deoxy-D-glucarate(2-) ⇌ D-galactarate in the intracellular. galactarate hydro-lyase (5-dehydro-4-deoxy-D-glucarate-forming) (EC 4.2.1.42), encoded by SPAB_04058 or MetaCyc_GH9O_4049_MONOMER.
- H2O + L-galactose 1-phosphate(2-) ⇌ L-galactopyranose + phosphate in the intracellular. R07674 (EC 3.1.3.-), no gene assigned.

Genes: SPAB_04566, SPAB_05520, MetaCyc_GH9O_4555_MONOMER, MetaCyc_GH9O_5509_MONOMER, SPAB_04565, MetaCyc_GH9O_4554_MONOMER, SPAB_00128, SPAB_04568, SPAB_05522, MetaCyc_GH9O_127_MONOMER, MetaCyc_GH9O_4557_MONOMER, MetaCyc_GH9O_5511_MONOMER, SPAB_04567, SPAB_05521, MetaCyc_GH9O_4556_MONOMER, MetaCyc_GH9O_5510_MONOMER, SPAB_00953, SPAB_04559, MetaCyc_GH9O_4548_MONOMER, SPAB_00220, SPAB_00629, SPAB_00631, SPAB_00632, SPAB_02604, SPAB_02605, SPAB_05517, SPAB_05518, SPAB_05519, SPAB_05516, MetaCyc_GH9O_5505_MONOMER, SPAB_04055, SPAB_03681, MetaCyc_GH9O_3672_MONOMER, MetaCyc_GH9O_4045_MONOMER, SPAB_04058, MetaCyc_GH9O_4049_MONOMER

Subsystem: Ascorbate and aldarate metabolism